One subsystem of GCA_003697165.2 (dienerlab/2026_strain_course), a genome-scale metabolic model of an organism or community that the file does not name: 7 reactions and 9 genes.

1. D-Mannonate:NAD+ 5-oxidoreductase, EC 1.1.1.57
   NAD + D-Mannonate <-> H+ + NADH + D-Fructuronate  (cytosol)
   Genes: CP033092_2_1666 or CP033092_2_2306 or CP033092_2_3850 or CP033092_2_696

2. D-mannonate hydro-lyase, EC 4.2.1.8
   D-Mannonate -> H2O + 2-keto-3-deoxygluconate  (cytosol)
   Genes: CP033092_2_2303 or CP033092_2_3851 or CP033092_2_4323

3. ATP:2-dehydro-3-deoxy-D-gluconate 6-phosphotransferase, EC 2.7.1.178, 2.7.1.45
   ATP + 2-keto-3-deoxygluconate -> H+ + ADP + 2-Keto-3-deoxy-6-phosphogluconate  (cytosol)
   Genes: CP033092_2_179

4. 2-dehydro-3-deoxy-D-gluconate-6-phosphate D-glyceraldehyde-3-phosphate-lyase, EC 4.1.2.55, 4.1.2.14
   2-Keto-3-deoxy-6-phosphogluconate <-> Pyruvate + Glyceraldehyde3-phosphate  (cytosol)
   Genes: CP033092_2_2044

5. 2-dehydro-3-deoxy-D-galactonate-6-phosphate D-glyceraldehyde-3-phosphate-lyase (pyruvate-forming), EC 4.1.2.55, 4.1.2.14
   2-Dehydro-3-deoxy-D-galactonate 6-phosphate <-> Pyruvate + Glyceraldehyde3-phosphate  (cytosol)
   Genes: CP033092_2_2044

6. D-4-Hydroxy-2-oxoglutarate glyoxylate-lyase, EC 4.1.2.55, 4.1.2.14
   (2R)-2-hydroxy-4-oxopentanedioate <-> Pyruvate + Glyoxalate  (cytosol)
   Genes: CP033092_2_2044

7. ATP:2-dehydro-3-deoxy-D-gluconate 6-phosphotransferase, EC 2.7.1.178, 2.7.1.45
   ATP + 2-keto-3-deoxygluconate -> H+ + ADP + 2-Dehydro-3-deoxy-D-galactonate 6-phosphate  (cytosol)
   Genes: CP033092_2_179

Subsystem: D-fructuronate degradation